One subsystem of Model Exported from COBRA Toolbox (rangel10/tesis-repo), a genome-scale metabolic model of Saccharomyces cerevisiae S288C: 13 reactions and 16 genes.

1. Deoxyribokinase, EC 2.7.1.15
   ATP + Deoxyribose => 2-Deoxy-D-ribose 5-phosphate + ADP + H+  (cytoplasm)
   Genes: RBK1

2. Glucose 6 phosphate dehydrogenase  endoplasmic reticulum, EC 1.1.1.363, 1.1.1.49
   D-Glucose 6-phosphate + NADP+ => 6-phospho-D-glucono-1,5-lactone + H+ + NADPH  (endoplasmic reticulum)

3. Phosphoglucomutase, EC 5.4.2.2, 5.4.2.5, 5.4.2.8
   D-Glucose 1-phosphate <=> D-Glucose 6-phosphate  (cytoplasm)
   Genes: PGM1 or PGM2

4. Glucose 6-phosphate dehydrogenase, EC 1.1.1.363, 1.1.1.49
   D-Glucose 6-phosphate + NADP+ => 6-phospho-D-glucono-1,5-lactone + H+ + NADPH  (cytoplasm)
   Genes: ZWF1

5. 6-phosphogluconolactonase, EC 3.1.1.31
   6-phospho-D-glucono-1,5-lactone + H2O => 6-Phospho-D-gluconate + H+  (cytoplasm)
   Genes: SOL1 or SOL3 or SOL4 or SOL2

6. Phosphogluconate dehydrogenase, EC 1.1.1.351, 1.1.1.44
   6-Phospho-D-gluconate + NADP+ => CO2 + NADPH + D-Ribulose 5-phosphate  (cytoplasm)
   Genes: GND2 or GND1

7. Ribulose 5-phosphate 3-epimerase, EC 5.1.3.1
   D-Ribulose 5-phosphate <=> D-Xylulose 5-phosphate  (cytoplasm)
   Genes: RPE1

8. Transketolase, EC 2.2.1.1
   Alpha-D-Ribose 5-phosphate + D-Xylulose 5-phosphate <=> Glyceraldehyde 3-phosphate + Sedoheptulose 7-phosphate  (cytoplasm)
   Genes: TKL2 or TKL1

9. Transaldolase, EC 2.2.1.2
   Glyceraldehyde 3-phosphate + Sedoheptulose 7-phosphate <=> D-Erythrose 4-phosphate + D-Fructose 6-phosphate  (cytoplasm)
   Genes: TAL1 or NQM1

10. Transketolase, EC 2.2.1.1
   D-Erythrose 4-phosphate + D-Xylulose 5-phosphate <=> D-Fructose 6-phosphate + Glyceraldehyde 3-phosphate  (cytoplasm)
   Genes: TKL1 or TKL2

11. Ribose-5-phosphate isomerase, EC 5.3.1.6
   Alpha-D-Ribose 5-phosphate <=> D-Ribulose 5-phosphate  (cytoplasm)
   Genes: RKI1

12. Phosphopentomutase, EC 5.4.2, 5.4.2.2, 5.4.2.7
   Alpha-D-Ribose 1-phosphate <=> Alpha-D-Ribose 5-phosphate  (cytoplasm)
   Genes: PGM1 or PGM2

13. Ribokinase, EC 2.7.1.15
   ATP + D-Ribose => ADP + H+ + Alpha-D-Ribose 5-phosphate  (cytoplasm)
   Genes: RBK1

Subsystem: Pentose Phosphate Pathway